One subsystem of SRR9222208.asm1 (Gibbons-Lab/2021_microbiome_course_data), a genome-scale metabolic model of an organism or community that the file does not name: 3 reactions and 2 genes.
The model file names no subsystems; reactions are grouped by the subsystem or pathway that their identifiers have in BiGG, VMH, KEGG or MetaCyc, so a group may be only a fragment of its pathway.

1. Thiamin phosphatase, EC 3.1.3.2
   H2O + Thiamin monophosphate → Phosphate + Thiamin  (cytosol)

2. Thiamine diphosphokinase, EC 2.7.6.2
   ATP + Thiamin → AMP + H+ + Thiamine diphosphate  (cytosol)
   Genes: k141_1140_24

3. Thiaminase, EC 3.5.99.2
   H2O + Thiamin → 4-Amino-5-hydroxymethyl-2-methylpyrimidine + 4-Methyl-5-(2-hydroxyethyl)-thiazole + H+  (cytosol)
   Genes: k141_1438_5

Subsystem: Thiamine metabolism